One subsystem of 585538.3 (emmamglass/PATHGENN), a genome-scale metabolic model of Helicobacter pylori 83: 59 reactions and 40 genes.
The model file names no subsystems; reactions are grouped by the subsystem or pathway that their identifiers have in BiGG, VMH, KEGG or MetaCyc, so a group may be only a fragment of its pathway.
Gene identifiers with a prefix, such as hpx:HMPREF0462_1125, appear to be sequence matches in KEGG and can belong to other species.

- SAICAR <=> Fumarate + AICAR in the cytosol. 6-N-(1,2-Dicarboxyethyl)Amp Amp-Lyase (EC 4.3.2.2), encoded by hpx:HMPREF0462_1125.
- Adenylosuccinate <=> AMP + Fumarate in the cytosol. 6-N-(1,2-dicarboxyethyl)AMP AMP-lyase (EC 4.3.2.2), encoded by hpx:HMPREF0462_1125.
- H+ + dAMP + ATP <=> dADP + ADP in the cytosol. Atp:Damp Phosphotransferase (EC 2.7.4.11, 2.7.4.3), encoded by hpx:HMPREF0462_0795.
- ADP + trdrd <=> H2O + dADP + trdox in the cytosol. 2'-Deoxyadenosine 5'-diphosphate:oxidized-thioredoxin (EC 1.17.4.1), encoded by hpx:HMPREF0462_0738 or hhp:HPSH112_05390.
- ATP + dADP <=> dATP + ADP in the cytosol. Dadp Phosphotransferase (EC 2.7.4.6), encoded by hpa:HPAG1_0192.
- GDP + trdrd <=> H2O + dGDP + trdox in the cytosol. 2'-Deoxyguanosine 5'-diphosphate:oxidized-thioredoxin (EC 1.17.4.1), encoded by hpx:HMPREF0462_0738 or hhp:HPSH112_05390.
- dGMP + ATP + H+ <=> dGDP + ADP in the cytosol. Dgmp Phosphotransferase (EC 2.7.4.12, 2.7.4.8), encoded by hpx:HMPREF0462_0377.
- ATP + dGDP <=> ADP + dGTP in the cytosol. Dgdp Phosphotransferase (EC 2.7.4.6), encoded by hpa:HPAG1_0192.
- dGTP + H2O => PPi + 2 H+ + dGMP in the cytosol. 2'-Deoxyguanosine 5'-triphosphate diphosphohydrolase (EC 3.6.1.-, 3.6.1.19), encoded by hhm:BN341_17700.
- H2O + dGMP => Deoxyguanosine + Phosphate in the cytosol. 2'-Deoxyguanosine 5'-monophosphate phosphohydrolase (EC 3.1.3.5), encoded by hsd:SD1D_2073 or hpx:HMPREF0462_0982 or tnr:Thena_1171.
- ATP + AMP + H+ <=> 2 ADP in the cytosol. Adenylokinase (EC 2.7.4.3), encoded by hpx:HMPREF0462_0795.
- H2O + ATP => ADP + Phosphate + H+ in the cytosol. 3.6.4.9-RXN (EC 3.6.1.15, 3.6.1.3, 3.6.1.5), encoded by hpx:HMPREF0462_0434 or hpx:HMPREF0462_1489 or ddt:AAY81_02065 or mmet:MCMEM_1767.
- GTP + ATP <=> Guanosine 5'-triphosphate,3'-diphosphate + AMP + 2 H+ in the cytosol. Gtp Diphosphokinase (EC 2.7.6.5), encoded by hpx:HMPREF0462_0632.
- H2O + Guanosine 5'-triphosphate,3'-diphosphate => Phosphate + H+ + Guanosine 3',5'-bis(diphosphate) in the cytosol. Guanosine-5'-Triphosphate,3'-Diphosphate Pyrophosphatase (EC 3.6.1.11, 3.6.1.40), encoded by hpx:HMPREF0462_0331.
- Guanosine 3',5'-bis(diphosphate) + H2O => GDP + PPi in the cytosol. Guanosine-3',5'-bis(diphosphate) 3'-pyrophosphohydrolase (EC 3.1.7.2), encoded by hpx:HMPREF0462_0632.
- APS + PPi => Sulfate + ATP in the cytosol. Sulfate Adenylyltransferase (EC 2.7.7.4), encoded by ccoi:YSU_00810 or ahu:A6A40_03165 or bra:BRADO1063 or fla:SY85_11130 or cad:Curi_c25190 or pmob:HG718_01310.
- ATP + APS => AppppA + Sulfate + H+ in the cytosol. APS:ATP adenylyltransferase (EC 2.7.7.53), encoded by trl:A3L10_05800 or hpd:KHP_0585.
- ATP + ADP => Phosphate + H+ + AppppA in the cytosol. ADP:ATP adenylyltransferase (EC 2.7.7.53), encoded by trl:A3L10_05800 or hpd:KHP_0585.
- PRPP + Guanine => PPi + H+ + GMP in the cytosol. Diphosphate 5-Phospho-Alpha-D-Ribosyltransferase (EC 2.4.2.22, 2.4.2.7, 2.4.2.8), encoded by hpx:HMPREF0462_0844 or syf:Synpcc7942_2454 or hpx:HMPREF0462_0675.
- GMP + ATP + H+ <=> ADP + GDP in the cytosol. Guanylate Kinase (EC 2.7.4.8), encoded by hpx:HMPREF0462_0377.
- H2O + GMP <=> Guanosine + Phosphate in the cytosol. 5'-AMP nucleotidase (EC 3.1.3.5), encoded by hpx:HMPREF0462_0982 or tnr:Thena_1171.
- NADPH + 2 H+ + GMP => NADP + NH3 + IMP in the cytosol. Inosine-5'-Phosphate:Nadp+ Oxidoreductase (Aminating) (EC 1.6.6.8, 1.7.1.7), encoded by hpx:HMPREF0462_0553.
- IMP + H2O + NAD <=> XMP + NADH + H+ in the cytosol. IMP dehydrogenase (EC 1.1.1.205), encoded by hpx:HMPREF0462_0577.
- ATP + NH3 + XMP => PPi + AMP + 3 H+ + GMP in the cytosol. Gmp Synthetase (EC 6.3.4.1, 6.3.5.2), encoded by hpx:HMPREF0462_1056.
- H2O + ATP + L-Glutamine + XMP => PPi + AMP + L-Glutamate + 3 H+ + GMP in the cytosol. GMP synthase (EC 6.3.5.2), encoded by hpx:HMPREF0462_1056.
- H2O + XMP => Xanthosine + Phosphate in the cytosol. Xanthosine 5'-Phosphate Phosphohydrolase (EC 3.1.3.5), encoded by hpx:HMPREF0462_0982 or tnr:Thena_1171.
- H2O + IMP <=> Inosine + Phosphate in the cytosol. 5'-AMP nucleotidase (EC 3.1.3.5, 3.1.3.99), encoded by hpx:HMPREF0462_0982 or tnr:Thena_1171.
- GTP + L-Aspartate + IMP => Phosphate + GDP + 2 H+ + Adenylosuccinate in the cytosol. ADENYLOSUCCINATE-SYNTHASE-RXN (EC 6.3.4.4), encoded by hpx:HMPREF0462_0308.
- 5-Amino-4-imidazolecarboxyamide + PRPP => AICAR + PPi + H+ in the cytosol. 1-(5'-Phosphoribosyl)-5-Amino-4-Imidazolecarboxamide:Pyrophosphate Phosphoribosyltransferase (EC 2.4.2.7), encoded by hpx:HMPREF0462_0844 or syf:Synpcc7942_2454.
- ATP + APS <=> 3-phosphoadenylylsulfate + ADP + H+ in the cytosol. Adenylylsulfate Kinase (EC 2.7.1.25), encoded by ahu:A6A40_03165 or bra:BRADO1063 or cad:Curi_c25190 or pmob:HG718_01310.
- XTP + H2O => PPi + 2 H+ + XMP in the cytosol. XTP pyrophosphohydrolase (EC 3.6.1.-, 3.6.1.19, 3.6.1.66), encoded by hhm:BN341_17700.
- H2O + GTP => PPi + 2 H+ + GMP in the cytosol. GTP diphosphohydrolase (diphosphate-forming) (EC 3.6.1.19, 3.6.1.8), encoded by hhm:BN341_17700.
- H2O + dAMP => Deoxyadenosine + Phosphate in the cytosol. 2'-Deoxyadenosine 5'-monophosphate phosphohydrolase (EC 3.1.3.5), encoded by hsd:SD1D_2073 or hpx:HMPREF0462_0982 or tnr:Thena_1171.
- H2O + AMP => Adenosine + Phosphate in the cytosol. 5'-Nucleotidase (EC 3.1.3.5), encoded by hpx:HMPREF0462_0982 or tnr:Thena_1171.
- Phosphate + Adenosine <=> Adenine + Ribose 1-phosphate in the cytosol. Purine Nucleoside Phosphorylase (EC 2.4.2.1), encoded by hpf:HPF30_0213 or grl:LPB144_01320.
- Adenine + PRPP => PPi + AMP + H+ in the cytosol. ADENPRIBOSYLTRAN-RXN (EC 2.4.2.7, 2.4.2.8), encoded by hpx:HMPREF0462_0844 or syf:Synpcc7942_2454.
- Adenine + deoxyribose-1-phosphate => Phosphate + Deoxyadenosine in the cytosol. Deoxyadenosine:orthophosphate ribosyltransferase (EC 2.4.2.1), encoded by hpf:HPF30_0213 or grl:LPB144_01320.
- HYXN + Ribose 1-phosphate => Phosphate + Inosine in the cytosol. Inosine:Phosphate Alpha-D-Ribosyltransferase (EC 2.4.2.1, 2.4.2.15), encoded by hpf:HPF30_0213 or grl:LPB144_01320.
- XAN + Ribose 1-phosphate => Phosphate + Xanthosine in the cytosol. Xanthosine:Orthophosphate Ribosyltransferase (EC 2.4.2.-, 2.4.2.1), encoded by hpf:HPF30_0213 or grl:LPB144_01320.
- Guanine + Ribose 1-phosphate => Phosphate + Guanosine in the cytosol. Purine Nucleoside Phosphorylase (EC 2.4.2.1, 2.4.2.15), encoded by hpf:HPF30_0213 or grl:LPB144_01320.
- 2',3'-Cyclic GMP + H2O <=> Gp + H+ in the cytosol. 2',3'-Cyclic GMP 3'-nucleotidohydrolase (EC 3.1.4.16), encoded by hpx:HMPREF0462_0159.
- H2O + Gp => Phosphate + Guanosine in the cytosol. 3'-nucleotidase (GMP) (EC 3.1.3.6), encoded by hpx:HMPREF0462_0159.
- 2',3'-Cyclic AMP + H2O <=> 3'-AMP + H+ in the cytosol. 2',3'-Cyclic AMP 3'-nucleotidohydrolase (EC 3.1.4.16), encoded by hpx:HMPREF0462_0159.
- H2O + 3'-AMP => Phosphate + Adenosine in the cytosol. 3'-Adenosine monophosphate phosphohydrolase (EC 3.1.3.6), encoded by hpx:HMPREF0462_0159.
- 5-Phosphoribosylamine + ATP + Glycine => GAR + ADP + Phosphate + H+ in the cytosol. Phosphoribosylglycinamide Synthetase (EC 6.3.4.13), encoded by hpx:HMPREF0462_1232.
- ATP => PPi + H+ + cAMP in the cytosol. Adenylate Cyclase, Nucleus (EC 4.6.1.1), encoded by oni:Osc7112_4342 or lep:Lepto7376_4199.
- cAMP + H2O => AMP + H+ in the cytosol. Adenosine 3',5'-Phosphate 5'-Nucleotidohydrolase, Nucleus (EC 3.1.4.17, 3.1.4.53), encoded by nga:Ngar_c25140.
- GTP => cGMP + PPi + H+ in the cytosol. Guanylate Cyclase, Nucleus (EC 4.6.1.1, 4.6.1.2), encoded by oni:Osc7112_4342 or lep:Lepto7376_4199.
- deoxyribose-1-phosphate + Guanine => Phosphate + Deoxyguanosine in the cytosol. Deoxyguanosine:orthophosphate ribosyltransferase (EC 2.4.2.1, 2.4.2.4), encoded by hpf:HPF30_0213 or grl:LPB144_01320.
- HYXN + deoxyribose-1-phosphate => Deoxyinosine + Phosphate in the cytosol. Deoxyinosine:orthophosphate ribosyltransferase (EC 2.4.2.1, 2.4.2.4), encoded by hpf:HPF30_0213 or grl:LPB144_01320.
- IDP + ATP <=> ADP + ITP in the cytosol. ATP:IDP phosphotransferase (EC 2.7.4.6), encoded by hpa:HPAG1_0192.
- ITP + H2O => PPi + 2 H+ + IMP in the cytosol. Inosine 5'-triphosphate pyrophosphohydrolase (EC 3.6.1.-, 3.6.1.19, 3.6.1.8), encoded by hhm:BN341_17700.
- =>. ATP:ADP phosphatransferase, encoded by hpa:HPAG1_0192. Closed in the default model.
- ATP + GDP <=> ADP + GTP in the cytosol. Gdp Phosphotransferase (EC 2.7.4.6), encoded by hpa:HPAG1_0192.
- dIDP + ATP <=> dITP + ADP in the cytosol. Atp:Didp Phosphotransferase (EC 2.7.4.6), encoded by hpa:HPAG1_0192.
- dITP + H2O => dIMP + PPi + 2 H+ in the cytosol. 2'-Deoxyinosine-5'-triphosphate pyrophosphohydrolase (EC 3.6.1.-, 3.6.1.19), encoded by hhm:BN341_17700.
- (S)-(+)-allantoin + H2O => Allantoate + H+ in the cytosol. Allantoinase (EC 3.5.2.5), encoded by elq:Ga0102493_11601.
- PRPP + XAN => PPi + H+ + XMP in the cytosol. Xmp:Pyrophosphate Phosphoribosyltransferase (EC 2.4.2.22, 2.4.2.8), encoded by hpx:HMPREF0462_0675.
- ADPribose + H2O => AMP + 2 H+ + ribose-5-phosphate in the cytosol. Adp-Ribose Pyrophosphatase (EC 3.6.1.-, 3.6.1.13, 3.6.1.21), encoded by noj:EJ995_08015.

Genes: hpx:HMPREF0462_1125, hpx:HMPREF0462_0795, hpx:HMPREF0462_0434, hpx:HMPREF0462_1489, ddt:AAY81_02065, mmet:MCMEM_1767, hpx:HMPREF0462_0632, hpx:HMPREF0462_0377, ccoi:YSU_00810, ahu:A6A40_03165, bra:BRADO1063, fla:SY85_11130, cad:Curi_c25190, pmob:HG718_01310, hpx:HMPREF0462_0577, trl:A3L10_05800, hpd:KHP_0585, hpx:HMPREF0462_0844, syf:Synpcc7942_2454, hpx:HMPREF0462_0675, hpx:HMPREF0462_1056, hpx:HMPREF0462_0738, hhp:HPSH112_05390, hhm:BN341_17700, nga:Ngar_c25140, hsd:SD1D_2073, hpx:HMPREF0462_0982, tnr:Thena_1171, hpx:HMPREF0462_0159, hpx:HMPREF0462_1232, oni:Osc7112_4342, lep:Lepto7376_4199, hpf:HPF30_0213, grl:LPB144_01320, hpx:HMPREF0462_0553, hpa:HPAG1_0192, hpx:HMPREF0462_0331, elq:Ga0102493_11601, noj:EJ995_08015, hpx:HMPREF0462_0308

Subsystem: Purine metabolism